One subsystem of Path2Models BMID000000141881, a genome-scale metabolic model of Brucella abortus biovar 1 (strain 9-941): 21 reactions and 36 genes.
The model assigns no subsystems; reactions are grouped by the KEGG pathway of their KEGG reaction, so a group may be only a fragment of its pathway. Arrows are two-way because the pipeline did not curate directions.

- 2-oxoglutarate + L-phenylalanine ⇌ keto-phenylpyruvate + L-glutamate in the intracellular. L-Phenylalanine:2-oxoglutarate aminotransferase (EC 2.6.1.1, 2.6.1.24, 2.6.1.42, 2.6.1.5, 2.6.1.57, 2.6.1.58, 2.6.1.60, 2.6.1.7, 2.6.1.9), encoded by BruAb1_0653 or BruAb1_1963 or BruAb1_1488 or MetaCyc_GJC2_1519_MONOMER.
- 2-oxoglutarate + D-phenylalanine zwitterion ⇌ keto-phenylpyruvate + D-glutamate in the intracellular. D-Phenylalanine:2-oxoglutarate aminotransferase (EC 2.6.1.21), encoded by BruAb2_0299.
- H2O + D-phenylalanine zwitterion + an oxidized electron acceptor ⇌ NH4(+) + keto-phenylpyruvate + AH2 in the intracellular. D-phenylalanine:acceptor oxidoreductase (deaminating) (EC 1.4.99.1), encoded by BruAb1_1774 or BruAb2_0309 or BruAb2_0596.
- H(+) + H2O + 2-phenylacetamide ⇌ H(+) + NH4(+) + phenylacetate in the intracellular. 2-phenylacetamide amidohydrolase (EC 3.5.1.4), encoded by BruAb2_0098 or BruAb2_1042.
- H2O + NAD(+) + L-phenylalanine ⇌ H(+) + NADH(2-) + NH4(+) + keto-phenylpyruvate in the intracellular. L-phenylalanine:NAD+ oxidoreductase (deaminating) (EC 1.4.1.20, 1.4.1.9), encoded by BruAb1_0653 or BruAb1_1488 or BruAb1_1963.
- H(+) + NADH(2-) + dioxygen + (2E)-3-phenylprop-2-enoate ⇌ (2E)-3-(cis-5,6-dihydroxycyclohexa-1,3-dien-1-yl)prop-2-enoate + NAD(+) in the intracellular. trans-cinnamate,NADH:oxygen oxidoreductase (2,3-hydroxylating) (EC 1.14.12.19), encoded by BruAb2_0502.
- H(+) + NADH(2-) + 3-phenylpropionate + dioxygen ⇌ 3-(cis-5,6-dihydroxycyclohexa-1,3-dienyl)propanoate + NAD(+) in the intracellular. 3-phenylpropanoate,NADH:oxygen oxidoreductase (2,3-hydroxylating) (EC 1.14.12.19), encoded by BruAb2_0502.
- H(+) + NADH(2-) + 3-oxoadipyl-CoA(5-) ⇌ 3-hydroxyadipyl-CoA + NAD(+) in the intracellular. (S)-3-hydroxyacyl-CoA:NAD+ oxidoreductase (EC 1.1.1.157, 1.1.1.35), encoded by BruAb1_1945 or BruAb2_1026 or BruAb2_0439 or MetaCyc_GJC2_3248_MONOMER.
- H2O + 2,3-didehydroadipoyl-CoA ⇌ 3-hydroxyadipyl-CoA in the intracellular. (3S)-3-hydroxyacyl-CoA hydro-lyase (EC 4.2.1.17), encoded by BruAb1_2157 or BruAb2_0439.
- H(+) + NADH(2-) + phenylacetaldehyde ⇌ 2-phenylethanol + NAD(+) in the intracellular. Phenylethylalcohol:NAD+ oxidoreductase (EC 1.1.1.1, 1.1.1.90), encoded by MetaCyc_GJC2_2710_MONOMER or MetaCyc_GJC2_3017_MONOMER or MetaCyc_GJC2_3027_MONOMER or MetaCyc_GJC2_201_MONOMER or MetaCyc_GJC2_876_MONOMER or MetaCyc_GJC2_1763_MONOMER.
- H(+) + NADH(2-) + acetyl-CoA(4-) ⇌ CoA + acetaldehyde + NAD(+) in the intracellular. acetaldehyde:NAD+ oxidoreductase (CoA-acetylating) (EC 1.2.1.10), encoded by MetaCyc_GJC2_2534_MONOMER or MetaCyc_GJC2_2767_MONOMER or MetaCyc_GJC2_3019_MONOMER or MetaCyc_GJC2_3172_MONOMER or MetaCyc_GJC2_3218_MONOMER or MetaCyc_GJC2_3238_MONOMER or MetaCyc_GJC2_3321_MONOMER or MetaCyc_GJC2_3336_MONOMER or MetaCyc_GJC2_208_MONOMER.
- pyruvate + acetaldehyde ⇌ 4-hydroxy-2-oxopentanoate in the intracellular. 4-hydroxy-2-oxopentanoate pyruvate-lyase (acetaldehyde-forming) (EC 4.1.3.39), encoded by MetaCyc_GJC2_3322_MONOMER.
- H2O + 2-Hydroxy-2,4-pentadienoate ⇌ 4-hydroxy-2-oxopentanoate in the intracellular. R02601 (EC 4.2.1.-, 4.2.1.80), encoded by MetaCyc_GJC2_3323_MONOMER.
- H2O + dioxygen + L-phenylalanine ⇌ NH4(+) + keto-phenylpyruvate + hydrogen peroxide in the intracellular. L-Phenylalanine:oxygen oxidoreductase (deaminating) (EC 1.4.3.2), encoded by BruAb1_0653 or BruAb1_1488 or BruAb1_1963.
- pyruvate + L-phenylalanine ⇌ keto-phenylpyruvate + L-alanine zwitterion in the intracellular. L-phenylalanine:pyruvate aminotransferase (EC 2.6.1.58), encoded by BruAb1_0653 or BruAb1_1488 or BruAb1_1963.
- diphosphate(3-) + AMP + phenylacetyl-CoA(4-) ⇌ CoA + ATP + phenylacetate in the intracellular. Phenylacetate:CoA ligase (EC 6.2.1.-, 6.2.1.30), no gene assigned.
- benzoate + glycine ⇌ N-benzoylglycine + H2O in the intracellular. N-Benzoylglycine amidohydrolase (EC 3.5.1.32), encoded by BruAb1_2012.
- H2O + oxepin-CoA ⇌ 3-oxo-5,6-dehydrosuberyl-CoA semialdehyde in the intracellular. 2-oxepin-2(3H)-ylideneacetyl-CoA hydrolyase (EC 3.7.1.16), no gene assigned.
- H2O + 3-oxo-5,6-dehydrosuberyl-CoA semialdehyde + NADP(+) ⇌ 2 H(+) + 3-oxo-5,6-dehydrosuberyl-CoA + NADPH in the intracellular. 3-oxo-5,6-dehydrosuberyl-CoA semialdehyde:NADP+ oxidoreductase (EC 1.17.1.7), no gene assigned.
- oxepin-CoA ⇌ 2-(1,2-epoxy-1,2-dihydrophenyl)acetyl-CoA in the intracellular. 2-(1,2-epoxy-1,2-dihydrophenyl)acetyl-CoA isomerase (EC 5.3.3.18), encoded by MetaCyc_GJC2_3249_MONOMER.
- H2O + 2-(1,2-epoxy-1,2-dihydrophenyl)acetyl-CoA + NADP(+) ⇌ H(+) + dioxygen + phenylacetyl-CoA(4-) + NADPH in the intracellular. phenylacetyl-CoA:oxygen oxidoreductase (1,2-epoxidizing) (EC 1.14.13.149), encoded by MetaCyc_GJC2_1487_MONOMER.

Subsystem: Phenylalanine metabolism